Biosynthesis of cofactors - Pseudoxanthomonas japonensis (part 2 of 2)
KEGG pathway pjp01240
Organism: Pseudoxanthomonas japonensis (Prokaryotes > Bacteria > other Gammaproteobacteria > Pseudoxanthomonas)
Genes are placed on KEGG's reference pathway by orthology. The organism may not use every step.
Only part of this genome's gene assignments is listed here.

Pimeloyl-ACP biosynthesis, BioC-BioH pathway, malonyl-ACP => pimeloyl-ACP (module M00572, partly present)
Step 2: Malonyl-[acp] methyl ester => 3-Ketoglutaryl-[acp] methyl ester. Malonyl-[acp] methyl ester + Malonyl-[acyl-carrier protein] <=> 3-Ketoglutaryl-[acp] methyl ester + CO2 + Acyl-carrier protein (R10115, EC 2.3.1.179, 2.3.1.41). Catalysed by 3-oxoacyl-[acyl-carrier-protein] synthase I: fabB (LAG73_00165), LAG73_08065; 3-oxoacyl-[acyl-carrier-protein] synthase II: LAG73_08050, fabF (LAG73_10300).
Step 3: 3-Ketoglutaryl-[acp] methyl ester => 3-Hydroxyglutaryl-[acp] methyl ester. 3-Ketoglutaryl-[acp] methyl ester + NADPH + H+ <=> 3-Hydroxyglutaryl-[acp] methyl ester + NADP+ (R10116, EC 1.1.1.100). Catalysed by 3-oxoacyl-[acyl-carrier protein] reductase: LAG73_06445, LAG73_08055, fabG (LAG73_10310), LAG73_11105, LAG73_17960.
Step 4: 3-Hydroxyglutaryl-[acp] methyl ester => Enoylglutaryl-[acp] methyl ester. 3-Hydroxyglutaryl-[acp] methyl ester <=> Enoylglutaryl-[acp] methyl ester + H2O (R10117, EC 4.2.1.59). Catalysed by 3-hydroxyacyl-[acyl-carrier-protein] dehydratase: fabZ (LAG73_04020).
Step 5: Enoylglutaryl-[acp] methyl ester => Glutaryl-[acp] methyl ester. Reaction R10118.
Step 6: Glutaryl-[acp] methyl ester => 3-Ketopimeloyl-[acp] methyl ester. Glutaryl-[acp] methyl ester + Malonyl-[acyl-carrier protein] <=> 3-Ketopimeloyl-[acp] methyl ester + CO2 + Acyl-carrier protein (R10119, EC 2.3.1.179, 2.3.1.41). Catalysed by 3-oxoacyl-[acyl-carrier-protein] synthase I: fabB, LAG73_08065; 3-oxoacyl-[acyl-carrier-protein] synthase II: LAG73_08050, fabF.
Step 7: 3-Ketopimeloyl-[acp] methyl ester => 3-Hydroxypimeloyl-[acp] methyl ester. 3-Ketopimeloyl-[acp] methyl ester + NADPH + H+ <=> 3-Hydroxypimeloyl-[acp] methyl ester + NADP+ (R10120, EC 1.1.1.100). Catalysed by 3-oxoacyl-[acyl-carrier protein] reductase: LAG73_06445, LAG73_08055, fabG, LAG73_11105, LAG73_17960.
Step 8: 3-Hydroxypimeloyl-[acp] methyl ester => Enoylpimeloyl-[acp] methyl ester. 3-Hydroxypimeloyl-[acp] methyl ester <=> Enoylpimeloyl-[acp] methyl ester + H2O (R10121, EC 4.2.1.59). Catalysed by 3-hydroxyacyl-[acyl-carrier-protein] dehydratase: fabZ.
Step 9: Enoylpimeloyl-[acp] methyl ester => Pimeloyl-[acyl-carrier protein] methyl ester. Reaction R10122.
Step 10: Pimeloyl-[acyl-carrier protein] methyl ester => Pimeloyl-[acyl-carrier protein]. Pimeloyl-[acyl-carrier protein] methyl ester + H2O <=> Pimeloyl-[acyl-carrier protein] + Methanol (R09725, EC 3.1.1.85). Catalysed by pimeloyl-[acyl-carrier protein] methyl ester esterase: bioH (LAG73_18330).

NAD biosynthesis, tryptophan => quinolinate => NAD (module M00912, partly present)
Step 1: L-Tryptophan => L-Formylkynurenine. L-Tryptophan + Oxygen <=> L-Formylkynurenine (R00678, EC 1.13.11.11). Catalysed by tryptophan 2,3-dioxygenase: LAG73_14420.
Step 2: L-Formylkynurenine => L-Kynurenine. Reaction R01959.
Step 3: L-Kynurenine => 3-Hydroxy-L-kynurenine. L-Kynurenine + Oxygen + NADPH + H+ <=> 3-Hydroxy-L-kynurenine + NADP+ + H2O (R01960, EC 1.14.13.9). Catalysed by kynurenine 3-monooxygenase: LAG73_06405.
Step 4: 3-Hydroxy-L-kynurenine => 3-Hydroxyanthranilate. 3-Hydroxy-L-kynurenine + H2O <=> 3-Hydroxyanthranilate + L-Alanine (R02668, EC 3.7.1.3). Catalysed by kynureninase: kynU (LAG73_06410).
Step 5: 3-Hydroxyanthranilate => 2-Amino-3-carboxymuconate semialdehyde. 3-Hydroxyanthranilate + Oxygen <=> 2-Amino-3-carboxymuconate semialdehyde (R02665, EC 1.13.11.6). Catalysed by 3-hydroxyanthranilate 3,4-dioxygenase: LAG73_06425.
Step 6: 2-Amino-3-carboxymuconate semialdehyde => Quinolinate. Quinolinate + H2O <=> 2-Amino-3-carboxymuconate semialdehyde (R04293). Non-enzymatic.
Step 7: Quinolinate => Nicotinate D-ribonucleotide. Reaction R03348 (nadC), as in step 3 of module M00115.
Step 8: Nicotinate D-ribonucleotide => Deamino-NAD+. Reaction R03005 (nadD), as in step 4 of module M00115.
Step 9: Deamino-NAD+ => NAD+. Reaction R00189 (nadE), as in step 5 of module M00115. Alternatively: Reaction R00257 (LAG73_13590), as in step 5 of module M00115.

Ubiquinone biosynthesis, prokaryotes, chorismate (+ polyprenyl-PP) => ubiquinol (module M00117, partly present)
Step 1: Chorismate <=> 4-Hydroxybenzoate. Reaction R01302.
Step 2: 4-Hydroxybenzoate + all-trans-Polyprenyl diphosphate => 4-Hydroxy-3-polyprenylbenzoate. all-trans-Polyprenyl diphosphate + 4-Hydroxybenzoate <=> 4-Hydroxy-3-polyprenylbenzoate + Diphosphate (R05000, EC 2.5.1.39). Catalysed by 4-hydroxybenzoate polyprenyltransferase: ubiA (LAG73_18300).
Step 3: 4-Hydroxy-3-polyprenylbenzoate => 2-Polyprenylphenol. 2-Polyprenylphenol + CO2 <=> 4-Hydroxy-3-polyprenylbenzoate (R04985, EC 4.1.1.98). Catalysed by 4-hydroxy-3-polyprenylbenzoate decarboxylase: LAG73_07820.
Step 4: 2-Polyprenylphenol => 2-Polyprenyl-6-hydroxyphenol. Reaction R08768.
Step 5: 2-Polyprenyl-6-hydroxyphenol => 2-Polyprenyl-6-methoxyphenol. 2-Polyprenyl-6-hydroxyphenol + S-Adenosyl-L-methionine <=> 2-Polyprenyl-6-methoxyphenol + S-Adenosyl-L-homocysteine (R08769, EC 2.1.1.222). Catalysed by 2-polyprenyl-6-hydroxyphenyl methylase / 3-demethylubiquinone-9 3-methyltransferase: ubiG (LAG73_09700).
Step 6: 2-Polyprenyl-6-methoxyphenol => 2-Methoxy-6-all-trans-polyprenyl-1,4-benzoquinol. 2-Polyprenyl-6-methoxyphenol + Oxygen <=> 2-Methoxy-6-all-trans-polyprenyl-1,4-benzoquinol + H2O (R12658, EC 1.14.13.-). Catalysed by 2-octaprenyl-6-methoxyphenol hydroxylase: ubiH (LAG73_13070).
Step 7: 2-Methoxy-6-all-trans-polyprenyl-1,4-benzoquinol => 5-Methoxy-2-methyl-3-(all-trans-polyprenyl)benzene-1,4-diol. S-Adenosyl-L-methionine + 2-Methoxy-6-all-trans-polyprenyl-1,4-benzoquinol <=> S-Adenosyl-L-homocysteine + 5-Methoxy-2-methyl-3-(all-trans-polyprenyl)benzene-1,4-diol (R09737, EC 2.1.1.201). Catalysed by demethylmenaquinone methyltransferase / 2-methoxy-6-polyprenyl-1,4-benzoquinol methylase: ubiE (LAG73_15170).
Step 8: 5-Methoxy-2-methyl-3-(all-trans-polyprenyl)benzene-1,4-diol => 3-Demethylubiquinol. 5-Methoxy-2-methyl-3-(all-trans-polyprenyl)benzene-1,4-diol + Reduced acceptor + Oxygen <=> 3-Demethylubiquinol + Acceptor + H2O (R12067, EC 1.14.99.60). Catalysed by 3-demethoxyubiquinol 3-hydroxylase: LAG73_13065; 3-demethoxyubiquinol 3-hydroxylase: coq7 (LAG73_14265).
Step 9: 3-Demethylubiquinol => Ubiquinol. S-Adenosyl-L-methionine + 3-Demethylubiquinol <=> S-Adenosyl-L-homocysteine + Ubiquinol (R12657, EC 2.1.1.64). Catalysed by 2-polyprenyl-6-hydroxyphenyl methylase / 3-demethylubiquinone-9 3-methyltransferase: ubiG.

Ubiquinone biosynthesis, O2-independent, prokaryotes, chorismate (+ polyprenyl-PP) => ubiquinol (module M00989, partly present)
Step 1: Chorismate <=> 4-Hydroxybenzoate. Reaction R01302.
Step 2: 4-Hydroxybenzoate + all-trans-Polyprenyl diphosphate => 4-Hydroxy-3-polyprenylbenzoate. Reaction R05000 (ubiA), as in step 2 of module M00117.
Step 3: 4-Hydroxy-3-polyprenylbenzoate => 2-Polyprenylphenol. Reaction R04985 (LAG73_07820), as in step 3 of module M00117.
Step 4: 2-Polyprenylphenol => 2-Polyprenyl-6-hydroxyphenol. 2-Polyprenylphenol + Prephenate + Acceptor <=> 2-Polyprenyl-6-hydroxyphenol + Phenylpyruvate + CO2 + Reduced acceptor (R13439, EC 1.97.1.15). Catalysed by 2-(all-trans-polyprenyl)phenol 6-hydroxylase (prephenate) UbiU: LAG73_07815; 2-(all-trans-polyprenyl)phenol 6-hydroxylase (prephenate) UbiV: LAG73_07810.
Step 5: 2-Polyprenyl-6-hydroxyphenol => 2-Polyprenyl-6-methoxyphenol. Reaction R08769 (ubiG), as in step 5 of module M00117.
Step 6: 2-Polyprenyl-6-methoxyphenol => 2-Methoxy-6-all-trans-polyprenyl-1,4-benzoquinol. 2-Polyprenyl-6-methoxyphenol + Prephenate + Acceptor <=> 2-Methoxy-6-all-trans-polyprenyl-1,4-benzoquinol + Phenylpyruvate + CO2 + Reduced acceptor (R13440, EC 1.97.1.15). Catalysed by 2-(all-trans-polyprenyl)phenol 6-hydroxylase (prephenate) UbiU: LAG73_07815; 2-(all-trans-polyprenyl)phenol 6-hydroxylase (prephenate) UbiV: LAG73_07810.
Step 7: 2-Methoxy-6-all-trans-polyprenyl-1,4-benzoquinol => 5-Methoxy-2-methyl-3-(all-trans-polyprenyl)benzene-1,4-diol. Reaction R09737 (ubiE), as in step 7 of module M00117.
Step 8: 5-Methoxy-2-methyl-3-(all-trans-polyprenyl)benzene-1,4-diol => 3-Demethylubiquinol. 5-Methoxy-2-methyl-3-(all-trans-polyprenyl)benzene-1,4-diol + Prephenate + Acceptor <=> 3-Demethylubiquinol + Phenylpyruvate + CO2 + Reduced acceptor (R13441, EC 1.97.1.15). Catalysed by 2-(all-trans-polyprenyl)phenol 6-hydroxylase (prephenate) UbiU: LAG73_07815; 2-(all-trans-polyprenyl)phenol 6-hydroxylase (prephenate) UbiV: LAG73_07810.
Step 9: 3-Demethylubiquinol => Ubiquinol. Reaction R12657 (ubiG), as in step 9 of module M00117.

De novo pyrimidine biosynthesis, glutamine (+ PRPP) => UMP (module M00051, partly present)
Step 1: L-Glutamine => Carbamoyl phosphate. 2 ATP + L-Glutamine + HCO3- + H2O <=> 2 ADP + Orthophosphate + L-Glutamate + Carbamoyl phosphate (R00575, EC 6.3.5.5). Catalysed by carbamoyl-phosphate synthase large subunit: carB (LAG73_06765); carbamoyl-phosphate synthase small subunit: carA (LAG73_06755).
Step 2: Carbamoyl phosphate => N-Carbamoyl-L-aspartate. Carbamoyl phosphate + L-Aspartate <=> Orthophosphate + N-Carbamoyl-L-aspartate (R01397, EC 2.1.3.2). Catalysed by aspartate carbamoyltransferase catalytic subunit: LAG73_02830.
Step 3: N-Carbamoyl-L-aspartate => (S)-Dihydroorotate. (S)-Dihydroorotate + H2O <=> N-Carbamoyl-L-aspartate (R01993, EC 3.5.2.3). Catalysed by dihydroorotase: LAG73_09675.
Step 4: (S)-Dihydroorotate => Orotate. (S)-Dihydroorotate + Quinone <=> Orotate + Hydroquinone (R01868, EC 1.3.5.2). Catalysed by dihydroorotate dehydrogenase: LAG73_09860.
Step 5: Orotate + 5-Phospho-alpha-D-ribose 1-diphosphate => Orotidine 5'-phosphate. Orotidine 5'-phosphate + Diphosphate <=> Orotate + 5-Phospho-alpha-D-ribose 1-diphosphate (R01870, EC 2.4.2.10). Catalysed by orotate phosphoribosyltransferase: pyrE (LAG73_16375).
Step 6: Orotidine 5'-phosphate => UMP. Orotidine 5'-phosphate <=> UMP + CO2 (R00965, EC 4.1.1.23). Catalysed by orotidine-5'-phosphate decarboxylase: pyrF (LAG73_17130).

Thiamine biosynthesis, prokaryotes, AIR (+ DXP/tyrosine) => TMP/TPP (module M00127, partly present)
Step 1: Sulfur-carrier protein => Adenylyl-[sulfur-carrier protein]. Reaction R07459.
Step 2: Adenylyl-[sulfur-carrier protein] => Thiocarboxy-[sulfur-carrier protein]. Reaction R07461.
Step 3: New starting compound: L-Tyrosine => Iminoglycine. Reaction R10246.
Step 4: 1-Deoxy-D-xylulose 5-phosphate + Iminoglycine + Thiocarboxy-[sulfur-carrier protein] => 2-[(2R,5Z)-2-Carboxy-4-methylthiazol-5(2H)-ylidene]ethyl phosphate. 1-Deoxy-D-xylulose 5-phosphate + Iminoglycine + Thiocarboxy-[sulfur-carrier protein] <=> 2-[(2R,5Z)-2-Carboxy-4-methylthiazol-5(2H)-ylidene]ethyl phosphate + Sulfur-carrier protein + 2 H2O (R10247, EC 2.8.1.10). Catalysed by thiazole synthase: LAG73_02115.
Step 5: 2-[(2R,5Z)-2-Carboxy-4-methylthiazol-5(2H)-ylidene]ethyl phosphate => 2-(2-Carboxy-4-methylthiazol-5-yl)ethyl phosphate. Reaction R09977.
Step 6: New starting compound: Aminoimidazole ribotide => 4-Amino-2-methyl-5-(phosphooxymethyl)pyrimidine. Aminoimidazole ribotide + S-Adenosyl-L-methionine <=> 4-Amino-2-methyl-5-(phosphooxymethyl)pyrimidine + 5'-Deoxyadenosine + L-Methionine + Formate + CO (R03472, EC 4.1.99.17). Catalysed by phosphomethylpyrimidine synthase: thiC (LAG73_14740).
Step 7: 4-Amino-2-methyl-5-(phosphooxymethyl)pyrimidine => 4-Amino-5-hydroxymethyl-2-methylpyrimidine diphosphate. ATP + 4-Amino-2-methyl-5-(phosphooxymethyl)pyrimidine <=> ADP + 4-Amino-5-hydroxymethyl-2-methylpyrimidine diphosphate (R04509, EC 2.7.4.7). Catalysed by hydroxymethylpyrimidine/phosphomethylpyrimidine kinase: thiD (LAG73_04800).
Step 8: 4-Amino-5-hydroxymethyl-2-methylpyrimidine diphosphate + 2-(2-Carboxy-4-methylthiazol-5-yl)ethyl phosphate => Thiamin monophosphate. 4-Amino-5-hydroxymethyl-2-methylpyrimidine diphosphate + 2-(2-Carboxy-4-methylthiazol-5-yl)ethyl phosphate <=> Thiamin monophosphate + Diphosphate + CO2 (R10712, EC 2.5.1.3). Catalysed by thiamine-phosphate pyrophosphorylase: thiE (LAG73_01635).
Step 9: Thiamin monophosphate => Thiamin diphosphate. ATP + Thiamin monophosphate <=> ADP + Thiamin diphosphate (R00617, EC 2.7.4.16). Catalysed by thiamine-monophosphate kinase: thiL (LAG73_13825).

Pyridoxal phosphate biosynthesis, erythrose-4P => pyridoxal-P (module M00124, partly present)
Step 1: D-Erythrose 4-phosphate <=> 4-Phospho-D-erythronate. Reaction R01825.
Step 2: 4-Phospho-D-erythronate <=> 2-Oxo-3-hydroxy-4-phosphobutanoate. Reaction R04210.
Step 3: 2-Oxo-3-hydroxy-4-phosphobutanoate <=> O-Phospho-4-hydroxy-L-threonine. O-Phospho-4-hydroxy-L-threonine + 2-Oxoglutarate <=> 2-Oxo-3-hydroxy-4-phosphobutanoate + L-Glutamate (R05085, EC 2.6.1.52). Catalysed by phosphoserine aminotransferase: serC (LAG73_08635).
Step 4: O-Phospho-4-hydroxy-L-threonine => 2-Amino-3-oxo-4-phosphonooxybutyrate. O-Phospho-4-hydroxy-L-threonine + NAD+ <=> 2-Amino-3-oxo-4-phosphonooxybutyrate + NADH + H+ (R05681, EC 1.1.1.262). Catalysed by 4-hydroxythreonine-4-phosphate dehydrogenase: pdxA (LAG73_13100).
Step 5: 2-Amino-3-oxo-4-phosphonooxybutyrate => 3-Amino-2-oxopropyl phosphate. 2-Amino-3-oxo-4-phosphonooxybutyrate <=> 3-Amino-2-oxopropyl phosphate + CO2 (R07406, EC 1.1.1.262). Catalysed by 4-hydroxythreonine-4-phosphate dehydrogenase: pdxA.
Step 6: 3-Amino-2-oxopropyl phosphate => Pyridoxine phosphate. 3-Amino-2-oxopropyl phosphate + 1-Deoxy-D-xylulose 5-phosphate <=> Pyridoxine phosphate + Orthophosphate + 2 H2O (R05838, EC 2.6.99.2). Catalysed by pyridoxine 5-phosphate synthase: LAG73_17500.
Step 7: Pyridoxine phosphate => Pyridoxal phosphate. Pyridoxine phosphate + Oxygen <=> Hydrogen peroxide + Pyridoxal phosphate (R00278, EC 1.4.3.5). Catalysed by pyridoxamine 5'-phosphate oxidase: pdxH (LAG73_02655).

C1-unit interconversion, prokaryotes (module M00140, partly present)
Step 1: Tetrahydrofolate => 5,10-Methylenetetrahydrofolate. 5,10-Methylenetetrahydrofolate + Glycine + H2O <=> Tetrahydrofolate + L-Serine (R00945, EC 2.1.2.1). Catalysed by glycine hydroxymethyltransferase: LAG73_13870.
Step 2: 5,10-Methylenetetrahydrofolate <=> 5,10-Methenyltetrahydrofolate. 5,10-Methylenetetrahydrofolate + NADP+ <=> 5,10-Methenyltetrahydrofolate + NADPH (R01220, EC 1.5.1.5). Catalysed by methylenetetrahydrofolate dehydrogenase (NADP+) / methenyltetrahydrofolate cyclohydrolase: folD (LAG73_08235).
Step 3: 5,10-Methenyltetrahydrofolate <=> 10-Formyltetrahydrofolate. 5,10-Methenyltetrahydrofolate + H2O <=> 10-Formyltetrahydrofolate + H+ (R01655, EC 3.5.4.9). Catalysed by methylenetetrahydrofolate dehydrogenase (NADP+) / methenyltetrahydrofolate cyclohydrolase: folD.
Step 4: 10-Formyltetrahydrofolate => Tetrahydrofolate. Reaction R00943.

Further reactions
- Cobyrinate => Cob(II)yrinate a,c diamide. Cobyrinate + 2 L-Glutamine + 2 ATP + 2 H2O <=> Cob(II)yrinate a,c diamide + 2 L-Glutamate + 2 ADP + 2 Orthophosphate (R05815, EC 6.3.5.11). Catalysed by cobyrinic acid a,c-diamide synthase: LAG73_07115.
- 1,4-Dihydroxy-2-naphthoyl-CoA => 1,4-Dihydroxy-2-naphthoate. 1,4-Dihydroxy-2-naphthoyl-CoA + H2O <=> 1,4-Dihydroxy-2-naphthoate + CoA (R07262, EC 3.1.2.28). Catalysed by 1,4-dihydroxy-2-naphthoyl-CoA hydrolase: LAG73_18455.
- Hydrogenobyrinate => Hydrogenobyrinate a,c diamide. Hydrogenobyrinate + 2 L-Glutamine + 2 ATP + 2 H2O <=> Hydrogenobyrinate a,c diamide + 2 Orthophosphate + 2 L-Glutamate + 2 ADP (R05224, EC 6.3.5.9). Catalysed by cobyrinic acid a,c-diamide synthase: LAG73_07115.
- Demethylmenaquinol => Menaquinol. Demethylmenaquinol + S-Adenosyl-L-methionine <=> Menaquinol + S-Adenosyl-L-homocysteine (R09736, EC 2.1.1.163). Catalysed by demethylmenaquinone methyltransferase / 2-methoxy-6-polyprenyl-1,4-benzoquinol methylase: ubiE.
- Coproporphyrin III => Fe-coproporphyrin III. Fe-coproporphyrin III + 2 H+ <=> Coproporphyrin III + Fe2+ (R11329, EC 4.99.1.9). Catalysed by protoporphyrin/coproporphyrin ferrochelatase: hemH.
- D-Glucose 1-phosphate => UDP-glucose. UTP + D-Glucose 1-phosphate <=> Diphosphate + UDP-glucose (R00289, EC 2.7.7.9). Catalysed by UTP--glucose-1-phosphate uridylyltransferase: galU (LAG73_08335).
- UDP-glucose => UDP-glucuronate. UDP-glucose + H2O + 2 NAD+ <=> UDP-glucuronate + 2 NADH + 2 H+ (R00286, EC 1.1.1.22). Catalysed by UDPglucose 6-dehydrogenase: LAG73_06280.
- Thiamin monophosphate => Thiamine. Thiamin monophosphate + H2O <=> Thiamine + Orthophosphate (R02135, EC 3.1.3.1). Catalysed by alkaline phosphatase: LAG73_11825.
- 8-Amino-7-(carboxyamino)nonanoate => Dethiobiotin. 8-Amino-7-(carboxyamino)nonanoate + ATP <=> Dethiobiotin + ADP + Orthophosphate (R12934, EC 6.3.3.3). Catalysed by dethiobiotin synthetase: bioD.
- Phylloquinone => Phylloquinol. Phylloquinone + NADH + H+ <=> Phylloquinol + NAD+ (R03816, EC 1.6.5.2). Catalysed by NAD(P)H dehydrogenase (quinone): LAG73_13230; NAD(P)H dehydrogenase (quinone): wrbA (LAG73_01315), wrbA (LAG73_12850).
- Heme => Heme O. Heme + H2O + trans,trans-Farnesyl diphosphate <=> Heme O + Diphosphate (R07411, EC 2.5.1.141). Catalysed by heme o synthase: cyoE (LAG73_18865).
- Heme O => Heme A. Heme O + H2O + 2 Acceptor <=> Heme A + 2 Reduced acceptor (R07412, EC 1.17.99.9). Catalysed by heme a synthase: LAG73_18860.
- GTP => 7,8-Dihydroneopterin 3'-triphosphate. GTP + H2O <=> 7,8-Dihydroneopterin 3'-triphosphate + Formate (R00424, EC 3.5.4.16). Catalysed by GTP cyclohydrolase IA: folE; GTP cyclohydrolase IB: folE2.
- 7,8-Dihydroneopterin 3'-triphosphate => 6-Pyruvoyltetrahydropterin. 7,8-Dihydroneopterin 3'-triphosphate <=> 6-Pyruvoyltetrahydropterin + Triphosphate (R04286, EC 4.2.3.12). Catalysed by 6-pyruvoyltetrahydropterin/6-carboxytetrahydropterin synthase: queD (LAG73_00320).
- 4-Methyl-5-(2-phosphooxyethyl)thiazole + 4-Amino-5-hydroxymethyl-2-methylpyrimidine diphosphate => Thiamin monophosphate. 4-Amino-5-hydroxymethyl-2-methylpyrimidine diphosphate + 4-Methyl-5-(2-phosphooxyethyl)thiazole <=> Diphosphate + Thiamin monophosphate (R03223, EC 2.5.1.3). Catalysed by thiamine-phosphate pyrophosphorylase: thiE.
- Menaquinone => Menaquinol. Menaquinone + H+ + NADH <=> Menaquinol + NAD+ (R02964, EC 1.6.5.2). Catalysed by NAD(P)H dehydrogenase (quinone): LAG73_13230; NAD(P)H dehydrogenase (quinone): wrbA.
- NAD+ => NADP+. ATP + NAD+ <=> ADP + NADP+ (R00104, EC 2.7.1.23). Catalysed by NAD+ kinase: LAG73_06370.
- Dihydrofolate <=> Folate. Dihydrofolate + NAD+ <=> Folate + NADH + H+ (R02235, EC 1.5.1.3). Catalysed by dihydrofolate reductase: LAG73_13125.
- Folate => Tetrahydrofolate. Tetrahydrofolate + 2 NAD+ <=> Folate + 2 NADH + 2 H+ (R00937, EC 1.5.1.3). Catalysed by dihydrofolate reductase: LAG73_13125.
- Tetrahydrofolate <=> THF-L-glutamate. ATP + Tetrahydrofolate + L-Glutamate <=> ADP + Orthophosphate + THF-L-glutamate (R00942, EC 6.3.2.17). Catalysed by dihydrofolate synthase / folylpolyglutamate synthase: folC.
- Folate => Tetrahydrofolate. Tetrahydrofolate + 2 NADP+ <=> Folate + 2 NADPH + 2 H+ (R00940, EC 1.5.1.3). Catalysed by dihydrofolate reductase: LAG73_13125.
- Dihydrofolate <=> Folate. Dihydrofolate + NADP+ <=> Folate + NADPH + H+ (R02236, EC 1.5.1.3). Catalysed by dihydrofolate reductase: LAG73_13125.
- UDP-glucuronate <=> UDP-D-galacturonate (R01385, EC 5.1.3.6). Catalysed by UDP-glucuronate 4-epimerase: LAG73_04775.
- 4-Amino-5-hydroxymethyl-2-methylpyrimidine => 4-Amino-2-methyl-5-(phosphooxymethyl)pyrimidine. ATP + 4-Amino-5-hydroxymethyl-2-methylpyrimidine <=> ADP + 4-Amino-2-methyl-5-(phosphooxymethyl)pyrimidine (R03471, EC 2.7.1.49). Catalysed by hydroxymethylpyrimidine/phosphomethylpyrimidine kinase: thiD.
- Enzyme N6-(dihydrolipoyl)lysine <=> Enzyme N6-(lipoyl)lysine. Enzyme N6-(dihydrolipoyl)lysine + NAD+ <=> Enzyme N6-(lipoyl)lysine + NADH + H+ (R07618, EC 1.8.1.4). Catalysed by dihydrolipoyl dehydrogenase: lpdA (LAG73_06185), lpdA (LAG73_19630).
- Pyridoxal <=> Pyridoxal phosphate. ATP + Pyridoxal <=> ADP + Pyridoxal phosphate (R00174, EC 2.7.1.35). Catalysed by pyridoxine kinase: pdxK (LAG73_07195).
- L-Methionine => S-Adenosyl-L-methionine. Orthophosphate + Diphosphate + S-Adenosyl-L-methionine <=> ATP + L-Methionine + H2O (R00177, EC 2.5.1.6). Catalysed by S-adenosylmethionine synthetase: metK (LAG73_02225).
- Nicotinate => Nicotinate D-ribonucleotide. Nicotinate D-ribonucleotide + Diphosphate + ADP + Orthophosphate <=> Nicotinate + 5-Phospho-alpha-D-ribose 1-diphosphate + ATP + H2O + H+ (R01724, EC 6.3.4.21). Catalysed by nicotinate phosphoribosyltransferase: pncB (LAG73_13895).
- Cob(I)alamin => Cobamide coenzyme. ATP + Cob(I)alamin <=> Triphosphate + Cobamide coenzyme (R01492, EC 2.5.1.17). Catalysed by cob(I)alamin adenosyltransferase: LAG73_13080; cob(I)alamin adenosyltransferase: cobO.
- Biopterin => Tetrahydrobiopterin. Tetrahydrobiopterin + 2 NADP+ <=> Biopterin + 2 NADPH + 2 H+ (R01812, EC 1.5.1.33). Catalysed by pteridine reductase: LAG73_18925.
- Pyridoxine <=> Pyridoxine phosphate. ATP + Pyridoxine <=> ADP + Pyridoxine phosphate (R01909, EC 2.7.1.35). Catalysed by pyridoxine kinase: pdxK.
- 3-(4-Hydroxyphenyl)pyruvate => Homogentisate. 3-(4-Hydroxyphenyl)pyruvate + Oxygen <=> Homogentisate + CO2 (R02521, EC 1.13.11.27). Catalysed by 4-hydroxyphenylpyruvate dioxygenase: hppD (LAG73_14405).
- Biopterin => 7,8-Dihydrobiopterin. 7,8-Dihydrobiopterin + NADP+ <=> Biopterin + NADPH + H+ (R12644, EC 1.5.1.33). Catalysed by pteridine reductase: LAG73_18925.
- 7,8-Dihydrobiopterin => Tetrahydrobiopterin. Tetrahydrobiopterin + NADP+ <=> 7,8-Dihydrobiopterin + NADPH + H+ (R11765, EC 1.5.1.3, 1.5.1.33). Catalysed by dihydrofolate reductase: LAG73_13125; pteridine reductase: LAG73_18925.
- THF-polyglutamate <=> THF-polyglutamate. ATP + THF-polyglutamate(n) + L-Glutamate <=> ADP + Orthophosphate + THF-polyglutamate(n+1) (R04241, EC 6.3.2.17). Catalysed by dihydrofolate synthase / folylpolyglutamate synthase: folC.

Modules complete in this genome
- Riboflavin biosynthesis, plants and bacteria, GTP => riboflavin/FMN/FAD (M00125)
- Tetrahydrofolate biosynthesis, GTP => THF (M00126)
- Adenine ribonucleotide biosynthesis, IMP => ADP,ATP (M00049)
- Pyrimidine ribonucleotide biosynthesis, UMP => UDP/UTP,CDP/CTP (M00052)
- NAD biosynthesis, aspartate => quinolinate => NAD (M00115)
- Glutathione biosynthesis, glutamate => glutathione (M00118)
- Pantothenate biosynthesis, valine/L-aspartate => pantothenate (M00119)
- Coenzyme A biosynthesis, pantothenate => CoA (M00120)
- Heme biosynthesis, plants and bacteria, glutamate => heme (M00121)
- Cobalamin biosynthesis, cobyrinate a,c-diamide => cobalamin (M00122)
- Biotin biosynthesis, pimeloyl-ACP/CoA => biotin (M00123)
- Siroheme biosynthesis, glutamyl-tRNA => siroheme (M00846)
- Lipoic acid biosynthesis, plants and bacteria, octanoyl-ACP => dihydrolipoyl-E2/H (M00881)
- Molybdenum cofactor biosynthesis, GTP => molybdenum cofactor (M00880)
